A KEGG organism pathway
Organism: Sphingobium sp. YG1 (Prokaryotes > Bacteria > Alphaproteobacteria > Sphingobium)
Projected from a reference pathway through KEGG orthologs, so not all of it need apply to this organism.

Reaction sequence 1
1) L-Tyrosine <=> 3-(4-Hydroxyphenyl)pyruvate. L-Tyrosine + 2-Oxoglutarate <=> 3-(4-Hydroxyphenyl)pyruvate + L-Glutamate (R00734, EC 2.6.1.1, 2.6.1.9). Catalysed by aspartate aminotransferase: YGS_C1P3225; histidinol-phosphate aminotransferase: YGS_C1P2274, YGS_C1P1752, YGS_C1P1985, YGS_C1P0075, YGS_C1P0076.
2) 3-(4-Hydroxyphenyl)pyruvate => Homogentisate. 3-(4-Hydroxyphenyl)pyruvate + Oxygen <=> Homogentisate + CO2 (R02521, EC 1.13.11.27). Catalysed by 4-hydroxyphenylpyruvate dioxygenase: YGS_C2P1028.
3) Homogentisate => 4-Maleylacetoacetate. Homogentisate + Oxygen <=> 4-Maleylacetoacetate (R02519, EC 1.13.11.5). Catalysed by homogentisate 1,2-dioxygenase: YGS_C2P1027.
4) 4-Maleylacetoacetate <=> 4-Fumarylacetoacetate (R03181, EC 5.2.1.2). Catalysed by maleylacetoacetate isomerase: YGS_C2P0943.
5) 4-Fumarylacetoacetate => Acetoacetate + Fumarate. Acetoacetate + Fumarate <=> 4-Fumarylacetoacetate + H2O (R01364, EC 3.7.1.2). Catalysed by fumarylacetoacetase: YGS_C2P1026; fumarylacetoacetate (FAA) hydrolase: YGS_C2P0781.

Further reactions
* 2-Hydroxy-5-carboxymethylmuconate semialdehyde <=> 5-Carboxymethyl-2-hydroxymuconate. 2-Hydroxy-5-carboxymethylmuconate semialdehyde + NAD+ + H2O <=> 5-Carboxymethyl-2-hydroxymuconate + NADH + H+ (R04418, EC 1.1.1.312). Catalysed by 2-hydroxy-4-carboxymuconate semialdehyde hemiacetal dehydrogenase: YGS_C2P1458.
* 3,4-Dihydroxyphenylacetaldehyde => 3,4-Dihydroxyphenylacetate. 3,4-Dihydroxyphenylacetaldehyde + NAD+ + H2O <=> 3,4-Dihydroxyphenylacetate + NADH + H+ (R03300, EC 1.2.1.39). Catalysed by phenylacetaldehyde dehydrogenase: YGS_C1P1368, YGS_C2P0400.
* Tyramine => 4-Hydroxyphenylacetaldehyde. Tyramine + H2O + Oxygen <=> 4-Hydroxyphenylacetaldehyde + Ammonia + Hydrogen peroxide (R02382, EC 1.4.3.4). Catalysed by monoamine oxidase: YGS_C1P1983.
* 4-Hydroxyphenylacetaldehyde <=> 4-Hydroxyphenylacetate. 4-Hydroxyphenylacetaldehyde + NAD+ + H2O <=> 4-Hydroxyphenylacetate + NADH + H+ (R02695, EC 1.2.1.39). Catalysed by phenylacetaldehyde dehydrogenase: YGS_C1P1368, YGS_C2P0400.
* 4-Hydroxyphenylacetaldehyde => 4-Hydroxyphenylethanol. 4-Hydroxyphenylethanol + NAD+ <=> 4-Hydroxyphenylacetaldehyde + NADH + H+ (R04304, EC 1.1.1.90). Catalysed by aryl-alcohol dehydrogenase: YGS_C1P1365, YGS_C1P2960, YGS_C2P0960, YGS_C2P0397.
* 2-Hydroxy-5-carboxymethylmuconate semialdehyde <=> 5-Carboxymethyl-2-hydroxymuconate. 2-Hydroxy-5-carboxymethylmuconate semialdehyde + NADP+ + H2O <=> 5-Carboxymethyl-2-hydroxymuconate + NADPH + H+ (R04419, EC 1.1.1.312). Catalysed by 2-hydroxy-4-carboxymuconate semialdehyde hemiacetal dehydrogenase: YGS_C2P1458.
* Succinate semialdehyde => Succinate. Succinate semialdehyde + NAD+ + H2O <=> Succinate + NADH + H+ (R00713, EC 1.2.1.16). Catalysed by succinate-semialdehyde dehydrogenase / glutarate-semialdehyde dehydrogenase: YGS_C1P0885, YGS_C2P1472, YGS_C2P0428.
* Succinate semialdehyde => Succinate. Succinate semialdehyde + NADP+ + H2O <=> Succinate + NADPH + H+ (R00714, EC 1.2.1.16, 1.2.1.79). Catalysed by succinate-semialdehyde dehydrogenase / glutarate-semialdehyde dehydrogenase: YGS_C1P0885, YGS_C2P1472, YGS_C2P0428.
* Dopamine => 3,4-Dihydroxyphenylacetaldehyde. Dopamine + H2O + Oxygen <=> 3,4-Dihydroxyphenylacetaldehyde + Ammonia + Hydrogen peroxide (R04300, EC 1.4.3.4). Catalysed by monoamine oxidase: YGS_C1P1983.
* 3-Methoxytyramine => 3-Methoxy-4-hydroxyphenylacetaldehyde. 3-Methoxytyramine + H2O + Oxygen <=> 3-Methoxy-4-hydroxyphenylacetaldehyde + Hydrogen peroxide + Ammonia (R04890, EC 1.4.3.4). Catalysed by monoamine oxidase: YGS_C1P1983.
* L-Noradrenaline => 3,4-Dihydroxymandelaldehyde. L-Noradrenaline + H2O + Oxygen <=> 3,4-Dihydroxymandelaldehyde + Ammonia + Hydrogen peroxide (R02532, EC 1.4.3.4). Catalysed by monoamine oxidase: YGS_C1P1983.
* L-Normetanephrine => 3-Methoxy-4-hydroxyphenylglycolaldehyde. L-Normetanephrine + H2O + Oxygen <=> 3-Methoxy-4-hydroxyphenylglycolaldehyde + Ammonia + Hydrogen peroxide (R04893, EC 1.4.3.4). Catalysed by monoamine oxidase: YGS_C1P1983.
* L-Adrenaline => 3,4-Dihydroxymandelaldehyde. L-Adrenaline + H2O + Oxygen <=> 3,4-Dihydroxymandelaldehyde + Methylamine + Hydrogen peroxide (R02919, EC 1.4.3.4). Catalysed by monoamine oxidase: YGS_C1P1983.
* L-Metanephrine => 3-Methoxy-4-hydroxyphenylglycolaldehyde. L-Metanephrine + H2O + Oxygen <=> 3-Methoxy-4-hydroxyphenylglycolaldehyde + Hydrogen peroxide + Methylamine (R04894, EC 1.4.3.4). Catalysed by monoamine oxidase: YGS_C1P1983.
* 3,4-Dihydroxyphenylethyleneglycol <=> 3,4-Dihydroxymandelaldehyde. 3,4-Dihydroxyphenylethyleneglycol + NAD+ <=> 3,4-Dihydroxymandelaldehyde + NADH + H+ (R04880, EC 1.1.1.1). Catalysed by S-(hydroxymethyl)glutathione dehydrogenase / alcohol dehydrogenase: YGS_C2P0573, YGS_C2P1004.

Compounds on the reference map, across all species
Pyruvate; Succinate; L-Tyrosine; Fumarate; Phenol; Acetoacetate; Succinate semialdehyde; 3,4-Dihydroxy-L-phenylalanine; Tyramine; Hydroquinone; Homogentisate; L-Noradrenaline; 2,5-Dihydroxybenzoate; 4-Hydroxyphenylacetate; L-Adrenaline; 4-Coumarate; Dopaquinone; 4-Maleylacetoacetate; 3,5-Diiodo-L-tyrosine; 4-Fumarylacetoacetate; 3,4-Dihydroxyphenylacetate; 3-(4-Hydroxyphenyl)pyruvate; Maleic acid; L-Dopachrome; Thyroxine; Rosmarinate; Maleylpyruvate; N-Methyltyramine; Triiodothyronine; 3-Fumarylpyruvate; 3-Iodo-L-tyrosine; 2-Oxohept-3-enedioate; 4-Chlorophenylacetate; Dopamine; 4-Hydroxyphenylacetaldehyde; (R)-3-(4-Hydroxyphenyl)lactate; 3,4-Dihydroxyphenylacetaldehyde; 3-(3,4-Dihydroxyphenyl)pyruvate; 5-Carboxy-2-oxohept-3-enedioate; 5,6-Dihydroxyindole-2-carboxylate; 5-Carboxymethyl-2-hydroxymuconate; 3-Amino-3-(4-hydroxyphenyl)propanoate; 2-Hydroxy-5-carboxymethylmuconate semialdehyde; 4-(L-Alanin-3-yl)-2-hydroxy-cis,cis-muconate 6-semialdehyde; 5-(L-Alanin-3-yl)-2-hydroxy-cis,cis-muconate 6-semialdehyde; 4-Hydroxyphenylacetyl-CoA; 2-Hydroxy-3-(4-hydroxyphenyl)propenoate; 3,4-Dihydroxyphenylethyleneglycol; 3,4-Dihydroxymandelaldehyde; 5,6-Dihydroxyindole; Indole-5,6-quinone; 3,4-Dihydroxymandelate; 3-Methoxy-4-hydroxyphenylacetaldehyde; Homovanillate; 3-Methoxy-4-hydroxyphenylglycolaldehyde; 3-Methoxy-4-hydroxymandelate; Gentisate aldehyde; 3-Methoxytyramine; L-Metanephrine; L-Normetanephrine; 3-Hydroxyphenylacetate; 3-Methoxy-4-hydroxyphenylethyleneglycol; 4-Hydroxyphenylacetylglutamic acid; p-Hydroxyphenylacetylglycine; 2-Hydroxyhepta-2,4-dienedioate; 2-Carboxy-2,3-dihydro-5,6-dihydroxyindole; 4-Hydroxyphenylethanol; Salidroside; Stizolobate; Stizolobinate; Hordenine; 2,4-Dihydroxyhept-2-enedioate; 3,4-Dihydroxyphenylpropanoate; Cysteinyldopa; Phaeomelanin; Eumelanin; 5,6-Indolequinone-2-carboxylic acid; (R)-3-(3,4-Dihydroxyphenyl)lactate

Name of this pathway: Tyrosine metabolism - Sphingobium sp. YG1
KEGG pathway spyg00350
Class: Metabolism > Amino acid metabolism

Related pathways
* Citrate cycle (TCA cycle); Phenylalanine metabolism; Phenylalanine, tyrosine and tryptophan biosynthesis; Pyruvate metabolism; Butanoate metabolism
